model (BioSystemsUM/merlinv4_paper): genome-scale metabolic model of an organism or community that the file does not name
File creidhartii.sbml in the GitHub repository BioSystemsUM/merlinv4_paper.

The model has 2115 reactions, 1674 metabolites and 637 genes. Metabolites by compartment: 3 663, 9 449, 11 262, 10 72, 5 70, 12 48, 6 45, 8 26, 4 22, 7 17.
The model file names no subsystems; reactions are grouped by the subsystem or pathway that their identifiers have in BiGG, VMH, KEGG or MetaCyc, so a group may be only a fragment of its pathway.

Subsystems (reactions, genes):
- Transporters pathway: 402, 69
- Glycerolipid metabolism: 339, 24
- Glycerophospholipid metabolism: 75, 18
- Nucleotide Salvage Pathway: 73, 28
- Drains pathway: 65, 0
- Cell Envelope Biosynthesis: 60, 7
- Cofactor and Prosthetic Group Biosynthesis: 46, 37
- Purine metabolism: 45, 30
- Porphyrin and chlorophyll metabolism: 40, 20
- Biosynthesis of steroids: 38, 24
- Arginine and proline metabolism: 29, 20
- Pyruvate metabolism: 28, 20
- N-Glycan biosynthesis: 27, 13
- Fatty Acid Metabolism: 23, 7
- Valine, leucine, and isoleucine metabolism: 23, 14
- Carotenoid biosynthesis: 23, 10
- Pyrimidine metabolism: 23, 9
- Histidine metabolism: 23, 11
- O-Glycan biosynthesis: 22, 1
- Inositol phosphate metabolism: 21, 8
- Reactions with no subsystem: 20, 16
- tRNA charging: 20, 20
- Alternate Carbon Metabolism: 20, 16
- Propanoate metabolism: 20, 11
- Glycolysis / Gluconeogenesis: 19, 11
- Selenoamino acid metabolism: 18, 8
- Purine and Pyrimidine Biosynthesis: 17, 12
- Fatty acid oxidation: 17, 7
- Phenylalanine, tyrosine and tryptophan biosynthesis: 16, 11
- Valine, leucine and isoleucine degradation: 15, 9
- Glycine, serine and threonine metabolism: 15, 14
- Cysteine Metabolism: 15, 7
- Methionine Metabolism: 15, 8
- Galactose metabolism: 15, 6
- Citric Acid Cycle: 13, 11
- One carbon pool by folate: 12, 7
- Nucleotides: 12, 6
- Membrane Lipid Metabolism: 12, 6
- Drug metabolism - cytochrome P450: 11, 4
- Glutamate metabolism: 11, 7
- Retinol metabolism: 11, 4
- Fatty acid elongation in mitochondria: 11, 4
- Butanoate metabolism: 11, 7
- Sphingolipid metabolism: 10, 6
- Drug metabolism - other enzymes: 10, 9
- Nitrogen metabolism: 10, 9
- Riboflavin metabolism: 9, 6
- Fatty Acid Degradation: 9, 3
- Pantothenate and CoA biosynthesis: 9, 6
- Tyrosine metabolism: 8, 7
- Alanine and Aspartate Metabolism: 8, 5
- Valine, leucine and isoleucine biosynthesis: 8, 5
- Folate biosynthesis: 8, 6
- Folate Metabolism: 8, 8
- Threonine and Lysine Metabolism: 8, 8
- Pentose phosphate pathway: 7, 7
- Carbon fixation: 7, 6
- Glyoxylate Metabolism: 7, 7
- Cysteine and methionine metabolism: 7, 3
- Glutathione metabolism: 7, 4
- Fatty acid biosynthesis: 6, 3
- Nicotinate and nicotinamide metabolism: 6, 5
- Sulfur metabolism: 6, 4
- Glycolysis / Gluconeogenesis;Carbon fixation: 6, 3
- NAD Metabolism: 6, 4
- Cholesterol metabolism: 6, 5
- Tryptophan metabolism: 6, 5
- Starch metabolism: 6, 3
- Tyrosine, Tryptophan, and Phenylalanine Metabolism: 6, 5
- Photosynthesis: 5, 2
- Glycolysis / Gluconeogenesis;Alanine and aspartate metabolism: 5, 4
- Fatty acid activation: 5, 1
- Polyamine metabolism: 5, 4
- Amino sugar and nucleotide sugar metabolism: 5, 4
- Oxidative Phosphorylation: 5, 4
- beta-Alanine metabolism: 5, 5
- Starch and sucrose metabolism: 4, 3
- Linoleic acid metabolism: 4, 2
- Biosynthesis of unsaturated fatty acids: 4, 4
- TCA cycle: 4, 3
- Anaplerotic Reactions: 4, 4
- Fructose and mannose metabolism: 4, 4
- Pyruvate metabolism;Glyoxylate metabolism: 3, 1
- Vitamin B6 metabolism: 3, 3
- Arginine and proline metabolism;Urea cycle and metabolism of amino groups: 3, 1
- Urea cycle/amino group metabolism: 3, 3
- Pentose phosphate pathway;Carbon fixation: 3, 3
- Terpenoid backbone biosynthesis: 3, 1
- Sterol Metabolism: 3, 2
- Glutamate metabolism;Nitrogen metabolism: 3, 2
- Glycolysis / Gluconeogenesis;Pyruvate metabolism: 2, 1
- Urea degradation: 2, 2
- Aminosugars metabolism: 2, 2
- Cysteine metabolism;Sulfur metabolism: 2, 1
- Glyoxylate and dicarboxylate metabolism: 2, 2
- Heme Degradation: 2, 2
- Nucleotide Metabolism: 2, 2
- Biomass and maintenance functions: 2, 1
- TCA cycle;Carbon fixation;CO2 fixation: 2, 2
- High-mannose type N-glycan biosynthesis: 2, 2
- Amino Acid Metabolism: 2, 2
- Glycine, serine and threonine metabolism;Lysine biosynthesis: 2, 2
- Nitrogen metabolism;Histidine metabolism: 2, 0
- Purine metabolism (De novo): 2, 2
- Ascorbate and aldarate metabolism: 2, 2
- Glutamate metabolism;Nitrogen metabolism;Arginine and proline metabolism: 2, 0
- TCA cycle;CO2 fixation: 2, 1
- Methylglyoxal Metabolism: 2, 2
- Glyoxylate metabolism;Pyruvate metabolism: 2, 1
- Glycine and Serine Metabolism: 1, 1
- Pyruvate metabolism;CO2 fixation: 1, 1
- Cofactor and Prosthetic Group Biosynthesis, Pantothenate and CoA Biosynthesis: 1, 1
- Alanine and aspartate metabolism;Nitrogen metabolism: 1, 1
- TCA cycle;Pyruvate metabolism;Carbon fixation: 1, 1
- Valine, leucine and isoleucine degradation;Valine, leucine and isoleucine biosynthesis: 1, 1
- Nucleotide sugar metabolism: 1, 1
- Alanine and aspartate metabolism;Glycine, serine and threonine metabolism: 1, 1
- Methionine metabolism;Urea cycle and metabolism of amino groups: 1, 1
- Phenylalanine metabolism: 1, 1
- CoA Biosynthesis: 1, 1
- Stickland Reaction: 1, 1
- Biomass pathway: 1, 0
- Pyridoxine Metabolism: 1, 1
- Pentose and glucuronate interconversions: 1, 1
- Urea cycle and metabolism of amino groups: 1, 1
- Methane metabolism: 1, 1
- Cofactor biosynthesis: Riboflavin biosynthesis: 1, 1
- Amino acid metabolism: Proline and Arginine metabolism: 1, 1
- Methionine and cysteine metabolism: 1, 1
- Calvin cycle/Pentose phosphate pathway: 1, 1
- Alanine, aspartate and glutamate metabolism: 1, 1
- Pyrimidine catabolism: 1, 1
- Glycogen and sucrose metabolism: 1, 1
- Glutamate metabolism;Glutathione metabolism: 1, 1
- Carbon fixation;Pyruvate metabolism: 1, 1
- Fatty acid synthesis: 1, 1
- Inorganic Ion Transport and Metabolism: 1, 1
- Glycolysis / Gluconeogenesis;Alanine and aspartate metabolism;Glycine, serine and threonine metabolism: 1, 1

Biomass reaction L-Tryptophan+Phosphatidylethanolamine(18:1(11Z)/18:4(5Z,9Z,12Z,15Z))+Sulfoquinovosyldiacylglycerol(1-(11Z)-octadecenoyl,2-hexadecanoyl,18:1(11Z)/16:0)+Chlorophyllb+Diacylglyceryl-N,N,N-trimethylhomoserine(16:0/18:2(9Z,12Z))+Triacylglycerol(18:1(11Z)/18:1(11Z)/18:4(5Z,9Z,12Z,15Z))+Diacylglyceryl-N,N,N-trimethylhomoserine(18:3(9Z,12Z,15Z)/18:1(11Z))+Monogalactosyldiacylglycerol(1-(9Z,12Z,15Z)-octadecatrienoyl,2-(7Z,10Z)-hexadecadienoyl,18:3(9Z,12Z,15Z)/16:2(7Z,10Z))+Sulfoquinovosyldiacylglycerol(n-C160)+Phosphatidylglycerol(1-(9Z,12Z,15Z)-octadecatrienoyl,2-hexadecanoyl,18:3(9Z,12Z,15Z)/16:0)+L-Arabinose+L-Arginine+Digalactosyldiacylglycerol(1-(9Z,12Z)-octadecadienoyl,2-(4Z,7Z,10Z)-hexadecatrienoyl,18:2(9Z,12Z)/16:3(4Z,7Z,10Z))+1-Phosphatidyl-D-myo-inositol(1-(11Z)-octadecenoyl,2-hexadecanoyl,18:1(11Z)/16:0)+Triacylglycerol(16:0/18:1(9Z)/18:1(9Z))+Triacylglycerol(16:0/18:1(11Z)/16:0)+Phosphatidylglycerol(1-(9Z,12Z)-octadecadienoyl,2-hexadecanoyl,18:2(9Z,12Z)/16:0)+Triacylglycerol(18:1(9Z)/18:1(9Z)/16:0)+L-Isoleucine+Phosphatidylethanolamine(18:0/18:3(5Z,9Z,12Z))+Phosphatidylethanolamine(18:1(9Z)/18:4(5Z,9Z,12Z,15Z))+Triacylglycerol(16:0/18:1(11Z)/18:1(11Z))+Monogalactosyldiacylglycerol(1-(9Z,12Z)-octadecadienoyl,2-(4Z,7Z,10Z,13Z)-hexadecatetraenoyl,18:2(9Z,12Z)/16:4(4Z,7Z,10Z,13Z))+Triacylglycerol(18:1(9Z)/18:1(9Z)/18:1(9Z))+Glycerol+1-Phosphatidyl-D-myo-inositol(1-(9Z)-octadecenoyl,2-hexadecanoyl,18:1(9Z)/16:0)+Digalactosyldiacylglycerol(1-(9Z,12Z)-octadecadienoyl,2-(7Z,10Z,13Z)-hexadecatrienoyl,18:2(9Z,12Z)/16:3(7Z,10Z,13Z))+Starchn=300repeatunits(80repeatunitsamylose,220repeatunitsamylopectin,correspondstomaizestarch)+Triacylglycerol(16:0/18:1(9Z)/18:4(5Z,9Z,12Z,15Z))+L-Proline+Diacylglyceryl-N,N,N-trimethylhomoserine(18:3(9Z,12Z,15Z)/18:1(9Z))+Phosphatidylethanolamine(18:1(11Z)/18:3(5Z,9Z,12Z))+Beta-Carotene+DGTPC10H12N5O13P3+Diacylglyceryl-N,N,N-trimethylhomoserine(18:1(11Z)/18:3(5Z,9Z,12Z))+ATPC10H12N5O13P3+Phosphatidylglycerol(1-(9Z)-octadecenoyl,2-hexadecanoyl,18:1(9Z)/16:0)+Triacylglycerol(18:1(9Z)/18:1(9Z)/18:3(5Z,9Z,12Z))+Monogalactosyldiacylglycerol(1-(9Z,12Z)-octadecadienoyl,2-(4Z,7Z,10Z)-hexadecatrienoyl,18:2(9Z,12Z)/16:3(4Z,7Z,10Z))+Propionate(n-C3:0)+2'-O-all-cis-5,9,12,15-octadecatetraenoyl-sulfoquinovosyldiacylglycerol(2'-18:4(5,9,12,15)/18:1(9Z)/16:0)+L-Glutamine+Diacylglyceryl-N,N,N-trimethylhomoserine(18:3(9Z,12Z,15Z)/18:3(5Z,9Z,12Z))+L-Methionine+Alpha-Carotene+Diacylglyceryl-N,N,N-trimethylhomoserine(18:1(11Z)/18:4(5Z,9Z,12Z,15Z))+Sulfoquinovosyldiacylglycerol(1-(9Z,12Z)-octadecadienoyl,2-hexadecanoyl,18:2(9Z,12Z)/16:0)+Neoxanthin+L-Leucine+H2OH2O+Phosphatidylglycerol(1-(9Z,12Z)-octadecadienoyl,2-(3E)-hexadecenoyl,18:2(9Z,12Z)/16:1(3E))+Triacylglycerol(18:0/18:1(9Z)/18:0)+Diacylglyceryl-N,N,N-trimethylhomoserine(18:1(11Z)/18:1(11Z))+Triacylglycerol(18:1(11Z)/18:1(9Z)/16:0)+2'-O-all-cis-5,9,12-octadecatrienoyl-sulfoquinovosyldiacylglycerol(2'-18:3(5,9,12)/18:2(9Z,12Z)/16:0)+Triacylglycerol(18:1(11Z)/18:1(9Z)/18:3(5Z,9Z,12Z))+Monogalactosyldiacylglycerol(1-(9Z,12Z,15Z)-octadecatrienoyl,2-(4Z,7Z,10Z,13Z)-hexadecatetraenoyl,18:3(9Z,12Z,15Z)/16:4(4Z,7Z,10Z,13Z))+Diacylglyceryl-N,N,N-trimethylhomoserine(18:2(9Z,12Z)/18:1(11Z))+Digalactosyldiacylglycerol(1-(9Z)-octadecenoyl,2-(4Z,7Z,10Z)-hexadecatrienoyl,18:1(9Z)/16:3(4Z,7Z,10Z))+DTTPC10H13N2O14P3+Lutein+Butyrate(n-C4:0)+L-Asparagine+Diacylglyceryl-N,N,N-trimethylhomoserine(18:1(9Z)/18:1(11Z))+Digalactosyldiacylglycerol(1-(9Z)-octadecenoyl,2-(7Z,10Z,13Z)-hexadecatrienoyl,18:1(9Z)/16:3(7Z,10Z,13Z))+Digalactosyldiacylglycerol(1-(9Z,12Z,15Z)-octadecatrienoyl,2-(7Z,10Z)-hexadecadienoyl,18:3(9Z,12Z,15Z)/16:2(7Z,10Z))+Triacylglycerol(16:0/18:1(11Z)/18:0)+2'-O-all-cis-5,9,12-octadecatrienoyl-sulfoquinovosyldiacylglycerol(2'-18:3(5,9,12)/18:1(9Z)/16:0)+Monogalactosyldiacylglycerol(1-(9Z,12Z)-octadecadienoyl,2-hexadecanoyl,18:2(9Z,12Z)/16:0)+Triacylglycerol(18:1(11Z)/18:1(9Z)/18:1(9Z))+Monogalactosyldiacylglycerol(1-(9Z,12Z)-octadecadienoyl,2-(9Z)-hexadecenoyl,18:2(9Z,12Z)/16:1(9Z))+Digalactosyldiacylglycerol(1-(9Z,12Z)-octadecadienoyl,2-hexadecanoyl,18:2(9Z,12Z)/16:0)+Zeaxanthin+L-Cysteine+Diacylglyceryl-N,N,N-trimethylhomoserine(16:0/18:1(11Z))+Triacylglycerol(18:1(9Z)/18:1(9Z)/18:0)+Diacylglyceryl-N,N,N-trimethylhomoserine(18:3(9Z,12Z,15Z)/18:4(5Z,9Z,12Z,15Z))+Phosphatidylethanolamine(18:0/18:4(5Z,9Z,12Z,15Z))+Diacylglyceryl-N,N,N-trimethylhomoserine(18:2(9Z,12Z)/18:3(5Z,9Z,12Z))+Phosphatidylglycerol(1-(11Z)-octadecenoyl,2-hexadecanoyl,18:1(11Z)/16:0)+Diacylglyceryl-N,N,N-trimethylhomoserine(18:2(9Z,12Z)/18:4(5Z,9Z,12Z,15Z))+Triacylglycerol(18:0/18:1(9Z)/18:4(5Z,9Z,12Z,15Z))+Triacylglycerol(18:1(11Z)/18:1(11Z)/16:0)+Triacylglycerol(18:1(11Z)/18:1(11Z)/18:3(5Z,9Z,12Z))+Diacylglyceryl-N,N,N-trimethylhomoserine(18:1(9Z)/18:2(9Z,12Z))+Triacylglycerol(18:0/18:1(9Z)/18:3(5Z,9Z,12Z))+Triacylglycerol(16:0/18:1(11Z)/18:4(5Z,9Z,12Z,15Z))+Triacylglycerol(18:1(9Z)/18:1(11Z)/16:0)+Antheraxanthin+L-Aspartate+Digalactosyldiacylglycerol(1-(9Z,12Z,15Z)-octadecatrienoyl,2-(4Z,7Z,10Z)-hexadecatrienoyl,18:3(9Z,12Z,15Z)/16:3(4Z,7Z,10Z))+Triacylglycerol(18:1(9Z)/18:1(9Z)/18:4(5Z,9Z,12Z,15Z))+Diacylglyceryl-N,N,N-trimethylhomoserine(16:0/18:3(5Z,9Z,12Z))+Triacylglycerol(18:0/18:1(9Z)/18:1(9Z))+Digalactosyldiacylglycerol(1-(9Z)-octadecenoyl,2-(9Z)-hexadecenoyl,18:1(9Z)/16:1(9Z))+Phosphatidylethanolamine(18:2(9Z,12Z)/18:3(5Z,9Z,12Z))+Diacylglyceryl-N,N,N-trimethylhomoserine(18:2(9Z,12Z)/18:2(9Z,12Z))+Monogalactosyldiacylglycerol(1-(9Z,12Z)-octadecadienoyl,2-(7Z,10Z)-hexadecadienoyl,18:2(9Z,12Z)/16:2(7Z,10Z))+Triacylglycerol(16:0/18:1(9Z)/18:0)+Triacylglycerol(18:1(11Z)/18:1(9Z)/18:1(11Z))+Phosphatidylglycerol(1-(11Z)-octadecenoyl,2-(3E)-hexadecenoyl,18:1(11Z)/16:1(3E))+Digalactosyldiacylglycerol(1-(9Z,12Z)-octadecadienoyl,2-(9Z)-hexadecenoyl,18:2(9Z,12Z)/16:1(9Z))+L-Glutamate+Violaxanthin+Triacylglycerol(18:1(9Z)/18:1(11Z)/18:1(9Z))+Glycine+Monogalactosyldiacylglycerol(1-(9Z,12Z,15Z)-octadecatrienoyl,2-(4Z,7Z,10Z)-hexadecatrienoyl,18:3(9Z,12Z,15Z)/16:3(4Z,7Z,10Z))+Triacylglycerol(18:0/18:1(9Z)/18:1(11Z))+Monogalactosyldiacylglycerol(1-(9Z,12Z)-octadecadienoyl,2-(7Z)-hexadecenoyl,18:2(9Z,12Z)/16:1(7Z))+Triacylglycerol(16:0/18:1(9Z)/18:3(5Z,9Z,12Z))+Triacylglycerol(18:1(11Z)/18:1(9Z)/18:4(5Z,9Z,12Z,15Z))+Triacylglycerol(18:1(9Z)/18:1(11Z)/18:3(5Z,9Z,12Z))+Loroxanthin+Triacylglycerol(18:1(9Z)/18:1(11Z)/18:4(5Z,9Z,12Z,15Z))+Diacylglyceryl-N,N,N-trimethylhomoserine(18:2(9Z,12Z)/18:1(9Z))+Phosphatidylglycerol(1-(9Z)-octadecenoyl,2-(3E)-hexadecenoyl,18:1(9Z)/16:1(3E))+Triacylglycerol(18:1(11Z)/18:1(11Z)/18:0)+Rhodopsin+2'-O-all-cis-5,9,12,15-octadecatetraenoyl-sulfoquinovosyldiacylglycerol(2'-18:4(5,9,12,15)/18:1(11Z)/16:0)+Sulfoquinovosyldiacylglycerol(1-(9Z)-octadecenoyl,2-hexadecanoyl,18:1(9Z)/16:0)+Digalactosyldiacylglycerol(1-(9Z,12Z)-octadecadienoyl,2-(7Z,10Z)-hexadecadienoyl,18:2(9Z,12Z)/16:2(7Z,10Z))+L-Valine+Diacylglyceryl-N,N,N-trimethylhomoserine(16:0/18:4(5Z,9Z,12Z,15Z))+Triacylglycerol(16:0/18:1(11Z)/18:1(9Z))+L-Threonine+L-Histidine+Sulfoquinovosyldiacylglycerol(1-(9Z,12Z,15Z)-octadecatrienoyl,2-hexadecanoyl,18:3(9Z,12Z,15Z)/16:0)+Diacylglyceryl-N,N,N-trimethylhomoserine(18:1(11Z)/18:1(9Z))+Monogalactosyldiacylglycerol(1-(9Z,12Z,15Z)-octadecatrienoyl,2-(7Z,10Z,13Z)-hexadecatrienoyl,18:3(9Z,12Z,15Z)/16:3(7Z,10Z,13Z))+Diacylglyceryl-N,N,N-trimethylhomoserine(18:1(11Z)/18:2(9Z,12Z))+Diacylglyceryl-N,N,N-trimethylhomoserine(16:0/18:1(9Z))+Digalactosyldiacylglycerol(1-(9Z)-octadecenoyl,2-(7Z)-hexadecenoyl,18:1(9Z)/16:1(7Z))+Digalactosyldiacylglycerol(1-(9Z,12Z,15Z)-octadecatrienoyl,2-(4Z,7Z,10Z,13Z)-hexadecatetraenoyl,18:3(9Z,12Z,15Z)/16:4(4Z,7Z,10Z,13Z))+Digalactosyldiacylglycerol(1-(9Z,12Z,15Z)-octadecatrienoyl,2-hexadecanoyl,18:3(9Z,12Z,15Z)/16:0)+Digalactosyldiacylglycerol(1-(9Z,12Z,15Z)-octadecatrienoyl,2-(7Z,10Z,13Z)-hexadecatrienoyl,18:3(9Z,12Z,15Z)/16:3(7Z,10Z,13Z))+Triacylglycerol(18:1(9Z)/18:1(11Z)/18:0)+D-Mannose+Triacylglycerol(16:0/18:1(11Z)/18:3(5Z,9Z,12Z))+Phosphatidylethanolamine(18:1(9Z)/18:3(5Z,9Z,12Z))+L-Serine+Diacylglyceryl-N,N,N-trimethylhomoserine(18:1(9Z)/18:1(9Z))+L-Lysine+DATPC10H12N5O12P3+Digalactosyldiacylglycerol(1-(9Z)-octadecenoyl,2-hexadecanoyl,18:1(9Z)/16:0)+Triacylglycerol(16:0/18:1(9Z)/16:0)+L-Tyrosine+CTPC9H12N3O14P3+Triacylglycerol(18:1(11Z)/18:1(11Z)/18:1(11Z))+Triacylglycerol(18:1(9Z)/18:1(11Z)/18:1(11Z))+Digalactosyldiacylglycerol(1-(9Z,12Z)-octadecadienoyl,2-(7Z)-hexadecenoyl,18:2(9Z,12Z)/16:1(7Z))+Triacylglycerol(16:0/18:1(9Z)/18:1(11Z))+Diacylglyceryl-N,N,N-trimethylhomoserine(18:1(9Z)/18:3(5Z,9Z,12Z))+UTPC9H11N2O15P3+Diacylglyceryl-N,N,N-trimethylhomoserine(18:1(9Z)/18:4(5Z,9Z,12Z,15Z))+Phosphatidylglycerol(1-(9Z,12Z,15Z)-octadecatrienoyl,2-(3E)-hexadecenoyl,18:3(9Z,12Z,15Z)/16:1(3E))+2'-O-all-cis-5,9,12,15-octadecatetraenoyl-sulfoquinovosyldiacylglycerol(2'-18:4(5,9,12,15)/18:3(9Z,12Z,15Z)/16:0)+DCTPC9H12N3O13P3+Triacylglycerol(18:1(11Z)/18:1(11Z)/18:1(9Z))+GTPC10H12N5O14P3+Monogalactosyldiacylglycerol(1-(9Z,12Z,15Z)-octadecatrienoyl,2-hexadecanoyl,18:3(9Z,12Z,15Z)/16:0)+L-Alanine+Triacylglycerol(18:1(9Z)/18:1(9Z)/18:1(11Z))+D-Galactose+Digalactosyldiacylglycerol(1-(9Z)-octadecenoyl,2-(7Z,10Z)-hexadecadienoyl,18:1(9Z)/16:2(7Z,10Z))+Triacylglycerol(18:0/18:1(9Z)/16:0)+Acetate+2'-O-all-cis-5,9,12-octadecatrienoyl-sulfoquinovosyldiacylglycerol(2'-18:3(5,9,12)/18:3(9Z,12Z,15Z)/16:0)+2'-O-all-cis-5,9,12-octadecatrienoyl-sulfoquinovosyldiacylglycerol(2'-18:3(5,9,12)/18:1(11Z)/16:0)+Triacylglycerol(18:1(11Z)/18:1(9Z)/18:0)+2'-O-all-cis-5,9,12,15-octadecatetraenoyl-sulfoquinovosyldiacylglycerol(2'-18:4(5,9,12,15)/18:2(9Z,12Z)/16:0)+L-Phenylalanine+Monogalactosyldiacylglycerol(1-(9Z,12Z)-octadecadienoyl,2-(7Z,10Z,13Z)-hexadecatrienoyl,18:2(9Z,12Z)/16:3(7Z,10Z,13Z))+Chlorophylla=>H++Phosphate+ADPC10H12N5O10P2: 0.00121127 L-Tryptophan_C11H12N2O2 [3] + 0.000127175 Phosphatidylethanolamine (18:1(11Z)/18:4(5Z,9Z,12Z,15Z))_C41H72NO8P [3] + 0.00111119 Diacylglyceryl-N,N,N-trimethylhomoserine (16:0/18:2(9Z,12Z))_C44H81NO7 [3] + 0.0012591 Triacylglycerol (18:1(11Z)/18:1(11Z)/18:4(5Z,9Z,12Z,15Z))_C57H98O6 [3] + 0.000336279 Diacylglyceryl-N,N,N-trimethylhomoserine (18:3(9Z,12Z,15Z)/18:1(11Z))_C46H81NO7 [3] + 0.524141 L-Arabinose_C5H10O5 [3] + 0.150197 L-Arginine_C6H15N4O2 [3] + 0.00191944 1-Phosphatidyl-D-myo-inositol (1-(11Z)-octadecenoyl,2-hexadecanoyl, 18:1(11Z)/16:0)_C43H81O13P [3] + 0.00128838 Triacylglycerol (16:0/18:1(9Z)/18:1(9Z))_C55H102O6 [3] + 0.00132863 Triacylglycerol (16:0/18:1(11Z)/16:0)_C53H100O6 [3] + 0.00128838 Triacylglycerol (18:1(9Z)/18:1(9Z)/16:0)_C55H102O6 [3] + 0.0327043 L-Isoleucine_C6H13NO2 [3] + 0.00234571 Phosphatidylethanolamine (18:0/18:3(5Z,9Z,12Z))_C41H76NO8P [3] + 3.85379e-06 Phosphatidylethanolamine (18:1(9Z)/18:4(5Z,9Z,12Z,15Z))_C41H72NO8P [3] + 0.00128838 Triacylglycerol (16:0/18:1(11Z)/18:1(11Z))_C55H102O6 [3] + 0.00125051 Triacylglycerol (18:1(9Z)/18:1(9Z)/18:1(9Z))_C57H104O6 [3] + 0.0120835 Glycerol_C3H8O3 [3] + 0.000258387 1-Phosphatidyl-D-myo-inositol (1-(9Z)-octadecenoyl,2-hexadecanoyl, 18:1(9Z)/16:0)_C43H81O13P [3] + 0.0012975 Triacylglycerol (16:0/18:1(9Z)/18:4(5Z,9Z,12Z,15Z))_C55H96O6 [3] + 0.0472395 L-Proline_C5H9NO2 [3] + 0.000336279 Diacylglyceryl-N,N,N-trimethylhomoserine (18:3(9Z,12Z,15Z)/18:1(9Z))_C46H81NO7 [3] + 0.00310733 Phosphatidylethanolamine (18:1(11Z)/18:3(5Z,9Z,12Z))_C41H74NO8P [3] + 0.00387501 DGTP C10H12N5O13P3_C10H12N5O13P3 [3] + 0.000403535 Diacylglyceryl-N,N,N-trimethylhomoserine (18:1(11Z)/18:3(5Z,9Z,12Z))_C46H81NO7 [3] + 29.9486 ATP C10H12N5O13P3_C10H12N5O13P3 [3] + 0.00125622 Triacylglycerol (18:1(9Z)/18:1(9Z)/18:3(5Z,9Z,12Z))_C57H100O6 [3] + 0.030046 Propionate (n-C3:0)_C3H5O2 [3] + 0.001185 2'-O-all-cis-5,9,12,15-octadecatetraenoyl-sulfoquinovosyldiacylglycerol (2'-18:4(5,9,12,15)/18:1(9Z)/16:0)_C61H105O13S [3] + 0.081155 L-Glutamine_C5H10N2O3 [3] + 0.00108183 Diacylglyceryl-N,N,N-trimethylhomoserine (18:3(9Z,12Z,15Z)/18:3(5Z,9Z,12Z))_C46H77NO7 [3] + 0.00242254 L-Methionine_C5H11NO2S [3] + 0.000269737 Diacylglyceryl-N,N,N-trimethylhomoserine (18:1(11Z)/18:4(5Z,9Z,12Z,15Z))_C46H79NO7 [3] + 0.0823663 L-Leucine_C6H13NO2 [3] + 29.89 H2O H2O_H2O [3] + 0.00124483 Triacylglycerol (18:0/18:1(9Z)/18:0)_C57H108O6 [3] + 7.43346e-05 Diacylglyceryl-N,N,N-trimethylhomoserine (18:1(11Z)/18:1(11Z))_C46H85NO7 [3] + 0.00128838 Triacylglycerol (18:1(11Z)/18:1(9Z)/16:0)_C55H102O6 [3] + 0.001185 2'-O-all-cis-5,9,12-octadecatrienoyl-sulfoquinovosyldiacylglycerol (2'-18:3(5,9,12)/18:2(9Z,12Z)/16:0)_C61H105O13S [3] + 0.00125622 Triacylglycerol (18:1(11Z)/18:1(9Z)/18:3(5Z,9Z,12Z))_C57H100O6 [3] + 7.45306e-05 Diacylglyceryl-N,N,N-trimethylhomoserine (18:2(9Z,12Z)/18:1(11Z))_C46H83NO7 [3] + 0.00217969 DTTP C10H13N2O14P3_C10H13N2O14P3 [3] + 0.0252635 Butyrate (n-C4:0)_C4H7O2 [3] + 0.0678311 L-Asparagine_C4H8N2O3 [3] + 7.43346e-05 Diacylglyceryl-N,N,N-trimethylhomoserine (18:1(9Z)/18:1(11Z))_C46H85NO7 [3] + 0.00128536 Triacylglycerol (16:0/18:1(11Z)/18:0)_C55H104O6 [3] + 0.00118279 2'-O-all-cis-5,9,12-octadecatrienoyl-sulfoquinovosyldiacylglycerol (2'-18:3(5,9,12)/18:1(9Z)/16:0)_C61H107O13S [3] + 0.00125051 Triacylglycerol (18:1(11Z)/18:1(9Z)/18:1(9Z))_C57H104O6 [3] + 0.00242254 L-Cysteine_C3H7NO2S [3] + 7.6956e-05 Diacylglyceryl-N,N,N-trimethylhomoserine (16:0/18:1(11Z))_C44H83NO7 [3] + 0.00124766 Triacylglycerol (18:1(9Z)/18:1(9Z)/18:0)_C57H106O6 [3] + 0.000406767 Diacylglyceryl-N,N,N-trimethylhomoserine (18:3(9Z,12Z,15Z)/18:4(5Z,9Z,12Z,15Z))_C46H75NO7 [3] + 0.000653357 Phosphatidylethanolamine (18:0/18:4(5Z,9Z,12Z,15Z))_C41H74NO8P [3] + 0.00161842 Diacylglyceryl-N,N,N-trimethylhomoserine (18:2(9Z,12Z)/18:3(5Z,9Z,12Z))_C46H79NO7 [3] + 7.5126e-05 Diacylglyceryl-N,N,N-trimethylhomoserine (18:2(9Z,12Z)/18:4(5Z,9Z,12Z,15Z))_C46H77NO7 [3] + 0.00125621 Triacylglycerol (18:0/18:1(9Z)/18:4(5Z,9Z,12Z,15Z))_C57H100O6 [3] + 0.00128838 Triacylglycerol (18:1(11Z)/18:1(11Z)/16:0)_C55H102O6 [3] + 0.00125622 Triacylglycerol (18:1(11Z)/18:1(11Z)/18:3(5Z,9Z,12Z))_C57H100O6 [3] + 0.000201233 Diacylglyceryl-N,N,N-trimethylhomoserine (18:1(9Z)/18:2(9Z,12Z))_C46H83NO7 [3] + 0.00125335 Triacylglycerol (18:0/18:1(9Z)/18:3(5Z,9Z,12Z))_C57H102O6 [3] + 0.0012975 Triacylglycerol (16:0/18:1(11Z)/18:4(5Z,9Z,12Z,15Z))_C55H96O6 [3] + 0.00128838 Triacylglycerol (18:1(9Z)/18:1(11Z)/16:0)_C55H102O6 [3] + 0.0678311 L-Aspartate_C4H6NO4 [3] + 0.0012591 Triacylglycerol (18:1(9Z)/18:1(9Z)/18:4(5Z,9Z,12Z,15Z))_C57H98O6 [3] + 0.00389987 Diacylglyceryl-N,N,N-trimethylhomoserine (16:0/18:3(5Z,9Z,12Z))_C44H79NO7 [3] + 0.00124766 Triacylglycerol (18:0/18:1(9Z)/18:1(9Z))_C57H106O6 [3] + 0.000196544 Phosphatidylethanolamine (18:2(9Z,12Z)/18:3(5Z,9Z,12Z))_C41H72NO8P [3] + 0.00040353 Diacylglyceryl-N,N,N-trimethylhomoserine (18:2(9Z,12Z)/18:2(9Z,12Z))_C46H81NO7 [3] + 0.00128536 Triacylglycerol (16:0/18:1(9Z)/18:0)_C55H104O6 [3] + 0.00125051 Triacylglycerol (18:1(11Z)/18:1(9Z)/18:1(11Z))_C57H104O6 [3] + 0.081155 L-Glutamate_C5H8NO4 [3] + 0.00125051 Triacylglycerol (18:1(9Z)/18:1(11Z)/18:1(9Z))_C57H104O6 [3] + 0.102958 Glycine_C2H5NO2 [3] + 0.00124766 Triacylglycerol (18:0/18:1(9Z)/18:1(11Z))_C57H106O6 [3] + 0.00129445 Triacylglycerol (16:0/18:1(9Z)/18:3(5Z,9Z,12Z))_C55H98O6 [3] + 0.0012591 Triacylglycerol (18:1(11Z)/18:1(9Z)/18:4(5Z,9Z,12Z,15Z))_C57H98O6 [3] + 0.00125622 Triacylglycerol (18:1(9Z)/18:1(11Z)/18:3(5Z,9Z,12Z))_C57H100O6 [3] + 0.0012591 Triacylglycerol (18:1(9Z)/18:1(11Z)/18:4(5Z,9Z,12Z,15Z))_C57H98O6 [3] + 7.45306e-05 Diacylglyceryl-N,N,N-trimethylhomoserine (18:2(9Z,12Z)/18:1(9Z))_C46H83NO7 [3] + 0.00124766 Triacylglycerol (18:1(11Z)/18:1(11Z)/18:0)_C57H106O6 [3] + 0.001185 2'-O-all-cis-5,9,12,15-octadecatetraenoyl-sulfoquinovosyldiacylglycerol (2'-18:4(5,9,12,15)/18:1(11Z)/16:0)_C61H105O13S [3] + 0.0593522 L-Valine_C5H11NO2 [3] + 0.00209495 Diacylglyceryl-N,N,N-trimethylhomoserine (16:0/18:4(5Z,9Z,12Z,15Z))_C44H77NO7 [3] + 0.00128838 Triacylglycerol (16:0/18:1(11Z)/18:1(9Z))_C55H102O6 [3] + 0.0823663 L-Threonine_C4H9NO3 [3] + 0.00121127 L-Histidine_C6H9N3O2 [3] + 7.43346e-05 Diacylglyceryl-N,N,N-trimethylhomoserine (18:1(11Z)/18:1(9Z))_C46H85NO7 [3] + 0.000201233 Diacylglyceryl-N,N,N-trimethylhomoserine (18:1(11Z)/18:2(9Z,12Z))_C46H83NO7 [3] + 7.6956e-05 Diacylglyceryl-N,N,N-trimethylhomoserine (16:0/18:1(9Z))_C44H83NO7 [3] + 0.00124766 Triacylglycerol (18:1(9Z)/18:1(11Z)/18:0)_C57H106O6 [3] + 0.328363 D-Mannose_C6H12O6 [3] + 0.00129445 Triacylglycerol (16:0/18:1(11Z)/18:3(5Z,9Z,12Z))_C55H98O6 [3] + 9.41615e-05 Phosphatidylethanolamine (18:1(9Z)/18:3(5Z,9Z,12Z))_C41H74NO8P [3] + 0.0205916 L-Serine_C3H7NO3 [3] + 7.43346e-05 Diacylglyceryl-N,N,N-trimethylhomoserine (18:1(9Z)/18:1(9Z))_C46H85NO7 [3] + 0.018169 L-Lysine_C6H15N2O2 [3] + 0.00217969 DATP C10H12N5O12P3_C10H12N5O12P3 [3] + 0.00132863 Triacylglycerol (16:0/18:1(9Z)/16:0)_C53H100O6 [3] + 0.00121127 L-Tyrosine_C9H11NO3 [3] + 0.104206 CTP C9H12N3O14P3_C9H12N3O14P3 [3] + 0.00125051 Triacylglycerol (18:1(11Z)/18:1(11Z)/18:1(11Z))_C57H104O6 [3] + 0.00125051 Triacylglycerol (18:1(9Z)/18:1(11Z)/18:1(11Z))_C57H104O6 [3] + 0.00128838 Triacylglycerol (16:0/18:1(9Z)/18:1(11Z))_C55H102O6 [3] + 0.000403535 Diacylglyceryl-N,N,N-trimethylhomoserine (18:1(9Z)/18:3(5Z,9Z,12Z))_C46H81NO7 [3] + 0.0586156 UTP C9H11N2O15P3_C9H11N2O15P3 [3] + 0.000269737 Diacylglyceryl-N,N,N-trimethylhomoserine (18:1(9Z)/18:4(5Z,9Z,12Z,15Z))_C46H79NO7 [3] + 0.00118944 2'-O-all-cis-5,9,12,15-octadecatetraenoyl-sulfoquinovosyldiacylglycerol (2'-18:4(5,9,12,15)/18:3(9Z,12Z,15Z)/16:0)_C61H101O13S [3] + 0.00387501 DCTP C9H12N3O13P3_C9H12N3O13P3 [3] + 0.00125051 Triacylglycerol (18:1(11Z)/18:1(11Z)/18:1(9Z))_C57H104O6 [3] + 0.104206 GTP C10H12N5O14P3_C10H12N5O14P3 [3] + 0.273747 L-Alanine_C3H7NO2 [3] + 0.00125051 Triacylglycerol (18:1(9Z)/18:1(9Z)/18:1(11Z))_C57H104O6 [3] + 0.696996 D-Galactose_C6H12O6 [3] + 0.00128536 Triacylglycerol (18:0/18:1(9Z)/16:0)_C55H104O6 [3] + 0.0370622 Acetate_C2H3O2 [3] + 0.00118722 2'-O-all-cis-5,9,12-octadecatrienoyl-sulfoquinovosyldiacylglycerol (2'-18:3(5,9,12)/18:3(9Z,12Z,15Z)/16:0)_C61H103O13S [3] + 0.00118279 2'-O-all-cis-5,9,12-octadecatrienoyl-sulfoquinovosyldiacylglycerol (2'-18:3(5,9,12)/18:1(11Z)/16:0)_C61H107O13S [3] + 0.00124766 Triacylglycerol (18:1(11Z)/18:1(9Z)/18:0)_C57H106O6 [3] + 0.00118721 2'-O-all-cis-5,9,12,15-octadecatetraenoyl-sulfoquinovosyldiacylglycerol (2'-18:4(5,9,12,15)/18:2(9Z,12Z)/16:0)_C61H103O13S [3] + 0.0339155 L-Phenylalanine_C9H11NO2 [3] + 1.03784e-06 Rhodopsin_null [4] + 0.0165469 Chlorophyll b_null [6] + 0.00141171 Beta-Carotene_null [6] + 0.0005546 Neoxanthin_null [6] + 0.00126045 Lutein_null [6] + 0.000302509 Zeaxanthin_null [6] + 0.000100836 Antheraxanthin_null [6] + 0.000352927 Violaxanthin_null [6] + 0.000655436 Loroxanthin_null [6] + 0.0100836 Chlorophyll a_null [6] + 0.000483215 Sulfoquinovosyldiacylglycerol (1-(11Z)-octadecenoyl,2-hexadecanoyl, 18:1(11Z)/16:0)_C43H79O12S [9] + 0.00040423 Monogalactosyldiacylglycerol (1-(9Z,12Z,15Z)-octadecatrienoyl,2-(7Z,10Z)-hexadecadienoyl, 18:3(9Z,12Z,15Z)/16:2(7Z,10Z))_null [9] + 0.00244536 Sulfoquinovosyldiacylglycerol (n-C16 0)_null [9] + 0.000737304 Phosphatidylglycerol (1-(9Z,12Z,15Z)-octadecatrienoyl,2-hexadecanoyl, 18:3(9Z,12Z,15Z)/16:0)_null [9] + 0.000268213 Digalactosyldiacylglycerol (1-(9Z,12Z)-octadecadienoyl,2-(4Z,7Z,10Z)-hexadecatrienoyl, 18:2(9Z,12Z)/16:3(4Z,7Z,10Z))_null [9] + 0.00073531 Phosphatidylglycerol (1-(9Z,12Z)-octadecadienoyl,2-hexadecanoyl, 18:2(9Z,12Z)/16:0)_null [9] + 0.00324254 Monogalactosyldiacylglycerol (1-(9Z,12Z)-octadecadienoyl,2-(4Z,7Z,10Z,13Z)-hexadecatetraenoyl, 18:2(9Z,12Z)/16:4(4Z,7Z,10Z,13Z))_null [9] + 0.000268213 Digalactosyldiacylglycerol (1-(9Z,12Z)-octadecadienoyl,2-(7Z,10Z,13Z)-hexadecatrienoyl, 18:2(9Z,12Z)/16:3(7Z,10Z,13Z))_null [9] + 0.00640793 Starch n=300 repeat units (80 repeat units amylose, 220 repeat units amylopectin, corresponds to maize starch)_null [9] + 0.000611114 Phosphatidylglycerol (1-(9Z)-octadecenoyl,2-hexadecanoyl, 18:1(9Z)/16:0)_C40H77O10P [9] + 0.000404224 Monogalactosyldiacylglycerol (1-(9Z,12Z)-octadecadienoyl,2-(4Z,7Z,10Z)-hexadecatrienoyl, 18:2(9Z,12Z)/16:3(4Z,7Z,10Z))_null [9] + 0.000504182 Alpha-Carotene_null [9] + 0.000726603 Sulfoquinovosyldiacylglycerol (1-(9Z,12Z)-octadecadienoyl,2-hexadecanoyl, 18:2(9Z,12Z)/16:0)_null [9] + 0.00335883 Phosphatidylglycerol (1-(9Z,12Z)-octadecadienoyl,2-(3E)-hexadecenoyl, 18:2(9Z,12Z)/16:1(3E))_null [9] + 0.0284491 Monogalactosyldiacylglycerol (1-(9Z,12Z,15Z)-octadecatrienoyl,2-(4Z,7Z,10Z,13Z)-hexadecatetraenoyl, 18:3(9Z,12Z,15Z)/16:4(4Z,7Z,10Z,13Z))_null [9] + 0.000200717 Digalactosyldiacylglycerol (1-(9Z)-octadecenoyl,2-(4Z,7Z,10Z)-hexadecatrienoyl, 18:1(9Z)/16:3(4Z,7Z,10Z))_null [9] + 0.000200717 Digalactosyldiacylglycerol (1-(9Z)-octadecenoyl,2-(7Z,10Z,13Z)-hexadecatrienoyl, 18:1(9Z)/16:3(7Z,10Z,13Z))_null [9] + 0.000536431 Digalactosyldiacylglycerol (1-(9Z,12Z,15Z)-octadecatrienoyl,2-(7Z,10Z)-hexadecadienoyl, 18:3(9Z,12Z,15Z)/16:2(7Z,10Z))_null [9] + 0.000200493 Monogalactosyldiacylglycerol (1-(9Z,12Z)-octadecadienoyl,2-hexadecanoyl, 18:2(9Z,12Z)/16:0)_null [9] + 0.00020103 Monogalactosyldiacylglycerol (1-(9Z,12Z)-octadecadienoyl,2-(9Z)-hexadecenoyl, 18:2(9Z,12Z)/16:1(9Z))_null [9] + 0.00333054 Digalactosyldiacylglycerol (1-(9Z,12Z)-octadecadienoyl,2-hexadecanoyl, 18:2(9Z,12Z)/16:0)_null [9] + 0.000611114 Phosphatidylglycerol (1-(11Z)-octadecenoyl,2-hexadecanoyl, 18:1(11Z)/16:0)_C40H77O10P [9] + 0.000739223 Digalactosyldiacylglycerol (1-(9Z,12Z,15Z)-octadecatrienoyl,2-(4Z,7Z,10Z)-hexadecatrienoyl, 18:3(9Z,12Z,15Z)/16:3(4Z,7Z,10Z))_null [9] + 0.000299752 Digalactosyldiacylglycerol (1-(9Z)-octadecenoyl,2-(9Z)-hexadecenoyl, 18:1(9Z)/16:1(9Z))_null [9] + 0.000403142 Monogalactosyldiacylglycerol (1-(9Z,12Z)-octadecadienoyl,2-(7Z,10Z)-hexadecadienoyl, 18:2(9Z,12Z)/16:2(7Z,10Z))_null [9] + 0.000449362 Phosphatidylglycerol (1-(11Z)-octadecenoyl,2-(3E)-hexadecenoyl, 18:1(11Z)/16:1(3E))_null [9] + 0.00030041 Digalactosyldiacylglycerol (1-(9Z,12Z)-octadecadienoyl,2-(9Z)-hexadecenoyl, 18:2(9Z,12Z)/16:1(9Z))_null [9] + 0.00324254 Monogalactosyldiacylglycerol (1-(9Z,12Z,15Z)-octadecatrienoyl,2-(4Z,7Z,10Z)-hexadecatrienoyl, 18:3(9Z,12Z,15Z)/16:3(4Z,7Z,10Z))_null [9] + 0.00020103 Monogalactosyldiacylglycerol (1-(9Z,12Z)-octadecadienoyl,2-(7Z)-hexadecenoyl, 18:2(9Z,12Z)/16:1(7Z))_null [9] + 0.000449362 Phosphatidylglycerol (1-(9Z)-octadecenoyl,2-(3E)-hexadecenoyl, 18:1(9Z)/16:1(3E))_null [9] + 0.000483215 Sulfoquinovosyldiacylglycerol (1-(9Z)-octadecenoyl,2-hexadecanoyl, 18:1(9Z)/16:0)_C43H79O12S [9] + 0.000535244 Digalactosyldiacylglycerol (1-(9Z,12Z)-octadecadienoyl,2-(7Z,10Z)-hexadecadienoyl, 18:2(9Z,12Z)/16:2(7Z,10Z))_null [9] + 0.000776961 Sulfoquinovosyldiacylglycerol (1-(9Z,12Z,15Z)-octadecatrienoyl,2-hexadecanoyl, 18:3(9Z,12Z,15Z)/16:0)_null [9] + 0.00324254 Monogalactosyldiacylglycerol (1-(9Z,12Z,15Z)-octadecatrienoyl,2-(7Z,10Z,13Z)-hexadecatrienoyl, 18:3(9Z,12Z,15Z)/16:3(7Z,10Z,13Z))_null [9] + 0.000299752 Digalactosyldiacylglycerol (1-(9Z)-octadecenoyl,2-(7Z)-hexadecenoyl, 18:1(9Z)/16:1(7Z))_null [9] + 0.000269407 Digalactosyldiacylglycerol (1-(9Z,12Z,15Z)-octadecatrienoyl,2-(4Z,7Z,10Z,13Z)-hexadecatetraenoyl, 18:3(9Z,12Z,15Z)/16:4(4Z,7Z,10Z,13Z))_null [9] + 0.00240328 Digalactosyldiacylglycerol (1-(9Z,12Z,15Z)-octadecatrienoyl,2-hexadecanoyl, 18:3(9Z,12Z,15Z)/16:0)_null [9] + 0.000739223 Digalactosyldiacylglycerol (1-(9Z,12Z,15Z)-octadecatrienoyl,2-(7Z,10Z,13Z)-hexadecatrienoyl, 18:3(9Z,12Z,15Z)/16:3(7Z,10Z,13Z))_null [9] + 0.0017281 Digalactosyldiacylglycerol (1-(9Z)-octadecenoyl,2-hexadecanoyl, 18:1(9Z)/16:0)_null [9] + 0.00030041 Digalactosyldiacylglycerol (1-(9Z,12Z)-octadecadienoyl,2-(7Z)-hexadecenoyl, 18:2(9Z,12Z)/16:1(7Z))_null [9] + 0.00123218 Phosphatidylglycerol (1-(9Z,12Z,15Z)-octadecatrienoyl,2-(3E)-hexadecenoyl, 18:3(9Z,12Z,15Z)/16:1(3E))_null [9] + 0.00020103 Monogalactosyldiacylglycerol (1-(9Z,12Z,15Z)-octadecatrienoyl,2-hexadecanoyl, 18:3(9Z,12Z,15Z)/16:0)_null [9] + 0.000400552 Digalactosyldiacylglycerol (1-(9Z)-octadecenoyl,2-(7Z,10Z)-hexadecadienoyl, 18:1(9Z)/16:2(7Z,10Z))_null [9] + 0.000404224 Monogalactosyldiacylglycerol (1-(9Z,12Z)-octadecadienoyl,2-(7Z,10Z,13Z)-hexadecatrienoyl, 18:2(9Z,12Z)/16:3(7Z,10Z,13Z))_null [9] => 29.89 H+_H [3] + 29.89 Phosphate_HPO4 [3] + 29.89 ADP C10H12N5O10P2_C10H12N5O10P2 [3]